One subsystem of AGORA2 Staphylococcus aureus M0239, a genome-scale metabolic model of Staphylococcus aureus M0239, version 2.01: 3 reactions and 2 genes.

1. 6, 7-Dihydropteridine Reductase, EC 1.5.1.34
   6,7-dihydrobiopterin + H+ + NADH -> NAD+ + 5,6,7,8-tetrahydrobiopterin  (cytosol)
   Genes: SY7_RS13435

2. GTP Cyclohydrolase I, EC 3.5.4.16
   GTP + H2O -> 7,8-dihydroneopterin 3-triphosphate(4-) + Formate + H+  (cytosol)
   Genes: 1157018.3.47_2.peg

3. NADPH:6, 7-Dihydropteridine Oxidoreductase Ec:1.5.1.34
   6,7-dihydrobiopterin + H+ + NADPH -> NADP+ + 5,6,7,8-tetrahydrobiopterin  (cytosol)
   Genes: SY7_RS13435

Genes: SY7_RS13435, 1157018.3.47_2.peg

Subsystem: Tetrahydrobiopterin metabolism